34062.0 (lanl/friendlyNets): Phenylalanine metabolism
Organism: Faucicola osloensis
3 reactions and 8 genes.
The model file names no subsystems; reactions are grouped by the subsystem or pathway that their identifiers have in BiGG, VMH, KEGG or MetaCyc, so a group may be only a fragment of its pathway.

reaction | equation | compartment | EC | gene rule | PMID
rxn00171_c0: acetaldehyde:NAD+ oxidoreductase (CoA-acetylating) | NAD + CoA + Acetaldehyde <=> NADH + Acetyl-CoA + H+ | cytosol | 1.2.1.10 | AXE82_RS04885 [WP_082741413.1] or mdh [WP_062330084.1] | -
rxn04750_c0: (S)-3-hydroxyacyl-CoA:NAD+ oxidoreductase | (3S)-3-Hydroxyadipyl-CoA + NAD + 4 H+ <=> NADH + 3-Oxoadipyl-CoA | cytosol | 1.1.1.157, 1.1.1.35 | AXE82_RS04785 [WP_062332020.1] and (AXE82_RS04700 [WP_062331987.1] or fadB [WP_062331905.1] or AXE82_RS09425 [WP_062334038.1] or AXE82_RS04785 [WP_062332020.1]) | -
rxn00493_c0: L-Phenylalanine:2-oxoglutarate aminotransferase | 2-Oxoglutarate + L-Phenylalanine <=> L-Glutamate + Phenylpyruvate | cytosol | 2.6.1.1, 2.6.1.5, 2.6.1.57 | AXE82_RS01510 [WP_062330548.1] or (hisC [WP_062330474.1] and (hisC [WP_062331556.1] or hisC [WP_062330474.1])) | -

Genes: AXE82_RS04885, mdh, AXE82_RS04785, AXE82_RS04700, fadB, AXE82_RS09425, AXE82_RS01510, hisC